One subsystem of ecoli_k12_genome (kshitijtandon/fisabio-gapseq-workshop), a genome-scale metabolic model of an organism or community that the file does not name: 6 reactions and 4 genes.

- 2-Oxoglutarate + L-Tryptophan <=> L-Glutamate + Indolepyruvate in the cytosol. L-Tryptophan:2-oxoglutarate aminotransferase (EC 2.6.1.1, 2.6.1.57, 2.6.1.27), encoded by NP_415448.1 or NP_418478.1.
- 2-Oxoglutarate + L-Phenylalanine <=> L-Glutamate + Phenylpyruvate in the cytosol. L-Phenylalanine:2-oxoglutarate aminotransferase (EC 2.6.1.1, 2.6.1.57, 2.6.1.27), encoded by NP_415448.1 or NP_418478.1.
- 2-Oxoglutarate + 5-Hydroxy-L-tryptophan <=> L-Glutamate + 5-Hydroxyindolepyruvate in the cytosol. 5-Hydroxy-L-tryptophan:2-oxoglutarate aminotransferase (EC 2.6.1.1, 2.6.1.57, 2.6.1.27), encoded by NP_415448.1 or NP_418478.1.
- H+ + Pretyrosine => H2O + CO2 + L-Phenylalanine in the cytosol. L-arogenate hydro-lyase (decarboxylating; L-phenylalanine-forming) (EC 4.2.1.51), encoded by NP_417090.1.
- Chorismate => Prephenate in the cytosol. Chorismate pyruvatemutase (EC 5.4.99.5), encoded by NP_417090.1 or NP_417091.1.
- H+ + Prephenate => H2O + CO2 + Phenylpyruvate in the cytosol. prephenate hydro-lyase (decarboxylating; phenylpyruvate-forming) (EC 4.2.1.51), encoded by NP_417090.1.

Genes: NP_415448.1, NP_418478.1, NP_417090.1, NP_417091.1

Subsystem: L-phenylalanine biosynthesis I